One subsystem of AGORA2 Staphylococcus aureus LVP2, a genome-scale metabolic model of Staphylococcus aureus LVP2, version 2.01: 9 reactions and 14 genes.

- 2 Acetyl-CoA <=> Acetoacetyl-CoA + CoA in the cytosol. Acetyl Coenzyme A C-Acetyltransferase (EC 2.3.1.9), encoded by (G349_RS0113240 or G349_RS0113885 or G349_RS0101305) or (G349_RS0113885 or G349_RS0101305).
- chorismate + L-glutamine => anthranilate + L-glutamate + H+ + Pyruvate in the cytosol. anthranilate synthase (EC 4.1.3.27), encoded by 1278072.4.978_1.peg or 1278072.4.979_2.peg.
- anthranilate + 5-Phospho-alpha-D-ribose 1-diphosphate => Diphosphate + N-(5-Phospho-D-ribosyl)anthranilate in the cytosol. anthranilate phosphoribosyltransferase (EC 2.4.2.18), encoded by 1278072.4.980_5.peg.
- N-(5-Phospho-D-ribosyl)anthranilate <=> 1-(2-Carboxyphenylamino)-1-deoxy-D-ribulose 5-phosphate in the cytosol. phosphoribosylanthranilate isomerase (EC 5.3.1.24), encoded by 1278072.4.982_6.peg.
- 1-(2-Carboxyphenylamino)-1-deoxy-D-ribulose 5-phosphate + H+ => C-(3-Indolyl)-glycerol 3-phosphate + CO2 + H2O in the cytosol. indole-3-glycerol-phosphate synthase (EC 4.1.1.48), encoded by 1278072.4.981_9.peg.
- C-(3-Indolyl)-glycerol 3-phosphate + L-serine => Glyceraldehyde 3-phosphate + H2O + L-tryptophan in the cytosol. tryptophan synthase (indoleglycerol phosphate) (EC 4.2.1.20), encoded by 1278072.4.983_11.peg or 1278072.4.984_10.peg.
- C-(3-Indolyl)-glycerol 3-phosphate <=> Glyceraldehyde 3-phosphate + Indole in the cytosol. (1S,2R)-1-C-(indol-3-yl)glycerol 3-phosphate (EC 4.2.1.20), encoded by G349_RS0105395 and G349_RS0105400.
- Indole + L-serine => H2O + L-tryptophan in the cytosol. tryptophan synthase (indole) (EC 4.2.1.122, 4.2.1.20), encoded by G349_RS0105400 and G349_RS0105395.
- chorismate + Ammonium => anthranilate + H2O + H+ + Pyruvate in the cytosol. anthranilate synthase 2 (EC 4.1.3.27), encoded by G349_RS0105375 and G349_RS0105370.

Genes: G349_RS0113240, G349_RS0113885, G349_RS0101305, 1278072.4.980_5.peg, 1278072.4.978_1.peg, 1278072.4.979_2.peg, G349_RS0105375, G349_RS0105370, 1278072.4.981_9.peg, 1278072.4.982_6.peg, 1278072.4.983_11.peg, 1278072.4.984_10.peg, G349_RS0105400, G349_RS0105395

Subsystem: Tryptophan metabolism